One subsystem of Model Exported from COBRA Toolbox (hongzhonglu/yeast_GEM_multi_omics_analysis), a genome-scale metabolic model of Saccharomyces cerevisiae S288C: 213 reactions and 86 genes.

1. ATPase, cytosolic
   ATP + H2O → ADP + H+ + phosphate  (cytoplasm)
   Genes: (PMP1 and PMP2 and PMA1) or (PMP1 and PMP2 and PMA2) or YND1

2. (R)-mevalonate transport
   (R)-mevalonate (s_0029) ⇌ (R)-mevalonate (s_0028)  (cytoplasm)
   Genes: AQR1 or JEN1

3. (R,R)-butanediol transport
   (R,R)-2,3-butanediol (s_0035) ⇌ (R,R)-2,3-butanediol (s_0036)  (cytoplasm)

4. 2-methylbutyl transport
   2-methylbutyl acetate (s_0172) → 2-methylbutyl acetate (s_0173)  (cytoplasm)

5. 4-aminobutyrate transport
   gamma-aminobutyrate (s_0736) + H+ (s_0796) → gamma-aminobutyrate (s_0734) + H+ (s_0794)  (cytoplasm)
   Genes: UGA4 or PUT4

6. 5-formyltetrahydrofolic acid transport
   5-formyltetrahydrofolic acid (s_0320) ⇌ 5-formyltetrahydrofolic acid (s_0319)  (cytoplasm)

7. acetic ester transport
   ethyl acetate (s_0685) → ethyl acetate (s_0686)  (cytoplasm)

8. ammonia transport
   ammonium (s_0420) ⇌ ammonium (s_0419)  (cytoplasm)
   Genes: ATO3 or MEP1 or MEP2 or MEP3

9. biotin uptake
   biotin (s_0452) + H+ (s_0796) → biotin (s_0451) + H+ (s_0794)  (cytoplasm)
   Genes: VHT1

10. D-fructose transport
   D-fructose (s_0554) → D-fructose (s_0553)  (cytoplasm)
   Genes: HXT15 or HXT7 or HXT6 or HXT3 or HXT13 or HXT10 or HXT4 or HXT1 or HXT5 or HXT8 or HXT9 or HXT16 or HXT2 or HXT17 or HXT11
   Note: equation curated (Issue #332)

11. D-lactate transport
   (R)-lactate (s_0026) + H+ (s_0796) ⇌ (R)-lactate (s_0025) + H+ (s_0794)  (cytoplasm)
   Genes: JEN1

12. D-mannose transport
   D-mannose (s_0572) + H+ (s_0796) → D-mannose (s_0571) + H+ (s_0794)  (cytoplasm)
   Genes: HXT15 or HXT7 or HXT1 or HXT6 or HXT3 or HXT13 or HXT10 or HXT5 or HXT8 or HXT9 or HXT16 or HXT17 or HXT11

13. ethanolamine transport
   ethanolamine (s_0684) ⇌ ethanolamine (s_0683)  (cytoplasm)
   Genes: HNM1

14. folic acid transport
   folate (s_0720) ⇌ folate (s_0719)  (cytoplasm)

15. glucose transport
   D-glucose (s_0565) → D-glucose (s_0563)  (cytoplasm)
   Genes: HXT15 or MPH2 or HXT7 or HXT6 or HXT3 or STL1 or HXT13 or HXT10 or HXT4 or HXT1 or HXT5 or HXT8 or HXT9 or HXT16 or MPH3 or GAL2 or HXT2 or HXT17 or HXT11 or CIN10

16. glycerol transport
   glycerol (s_0766) + H+ (s_0796) → glycerol (s_0765) + H+ (s_0794)  (cytoplasm)
   Genes: STL1 or GUP1 or GUP2

17. glycine transport
   H+ (s_0796) + L-glycine (s_1004) ⇌ H+ (s_0794) + L-glycine (s_1003)  (cytoplasm)
   Genes: AGP1 or GAP1 or TAT2 or PUT4 or DIP5

18. inositol transport
   H+ (s_0796) + myo-inositol (s_1154) → H+ (s_0794) + myo-inositol (s_1153)  (cytoplasm)
   Genes: ITR1 or ITR2

19. iron (II) transport
   iron(2+) (s_0925) → iron(2+) (s_0924)  (cytoplasm)
   Genes: FET4 or FET3

20. isoamyl acetate transport
   isoamyl acetate (s_0927) → isoamyl acetate (s_0928)  (cytoplasm)

21. isobutyl acetate transport
   isobutyl acetate (s_0935) → isobutyl acetate (s_0936)  (cytoplasm)

22. L-alanine transport
   H+ (s_0796) + L-alanine (s_0956) ⇌ H+ (s_0794) + L-alanine (s_0955)  (cytoplasm)
   Genes: AGP1 or GAP1 or PUT4 or DIP5

23. L-asparagine transport
   H+ (s_0796) + L-asparagine (s_0970) ⇌ H+ (s_0794) + L-asparagine (s_0969)  (cytoplasm)
   Genes: AGP1 or GNP1 or GAP1 or DIP5

24. L-aspartate transport
   H+ (s_0796) + L-aspartate (s_0974) ⇌ H+ (s_0794) + L-aspartate (s_0973)  (cytoplasm)
   Genes: AGP3 or GAP1 or DIP5

25. L-carnitine transport
   (R)-carnitine (s_0022) ⇌ (R)-carnitine (s_0021)  (cytoplasm)
   Genes: AGP2

26. L-cystine transport
   H+ (s_0796) + L-cysteine (s_0982) ⇌ H+ (s_0794) + L-cysteine (s_0981)  (cytoplasm)
   Genes: BAP2 or TAT1 or AGP1 or BAP3 or GNP1 or GAP1 or TAT2

27. L-glutamate transport
   H+ (s_0796) + L-glutamate (s_0992) ⇌ H+ (s_0794) + L-glutamate (s_0991)  (cytoplasm)
   Genes: AGP1 or AGP3 or GAP1 or DIP5

28. L-glutamine transport
   H+ (s_0796) + L-glutamine (s_1000) ⇌ H+ (s_0794) + L-glutamine (s_0999)  (cytoplasm)
   Genes: AGP1 or GNP1 or GAP1 or DIP5

29. L-histidine transport
   H+ (s_0796) + L-histidine (s_1007) ⇌ H+ (s_0794) + L-histidine (s_1006)  (cytoplasm)
   Genes: TAT1 or HIP1 or GAP1

30. L-isoleucine transport
   H+ (s_0796) + L-isoleucine (s_1017) ⇌ H+ (s_0794) + L-isoleucine (s_1016)  (cytoplasm)
   Genes: BAP2 or TAT1 or AGP1 or BAP3 or GAP1

31. L-lactate transport
   (S)-lactate (s_0064) + H+ (s_0796) → (S)-lactate (s_0063) + H+ (s_0794)  (cytoplasm)
   Genes: JEN1

32. L-leucine transport
   H+ (s_0796) + L-leucine (s_1022) ⇌ H+ (s_0794) + L-leucine (s_1021)  (cytoplasm)
   Genes: BAP2 or TAT1 or AGP1 or BAP3 or GNP1 or GAP1

33. L-lysine transport
   H+ (s_0796) + L-lysine (s_1026) ⇌ H+ (s_0794) + L-lysine (s_1025)  (cytoplasm)
   Genes: GAP1 or LYP1

34. L-methionine transport
   H+ (s_0796) + L-methionine (s_1030) ⇌ H+ (s_0794) + L-methionine (s_1029)  (cytoplasm)
   Genes: BAP2 or AGP1 or BAP3 or GNP1 or MUP1 or MUP3 or GAP1

35. L-phenylalanine transport
   H+ (s_0796) + L-phenylalanine (s_1033) ⇌ H+ (s_0794) + L-phenylalanine (s_1032)  (cytoplasm)
   Genes: BAP2 or AGP1 or BAP3 or GAP1 or TAT2

36. L-proline transport
   H+ (s_0796) + L-proline (s_1036) ⇌ H+ (s_0794) + L-proline (s_1035)  (cytoplasm)
   Genes: GAP1 or PUT4

37. L-serine transport
   H+ (s_0796) + L-serine (s_1041) ⇌ H+ (s_0794) + L-serine (s_1039)  (cytoplasm)
   Genes: AGP1 or GNP1 or AGP3 or GAP1 or DIP5 or TMS1

38. L-threonine transport
   H+ (s_0796) + L-threonine (s_1046) ⇌ H+ (s_0794) + L-threonine (s_1045)  (cytoplasm)
   Genes: AGP1 or GNP1 or GAP1

39. L-tryptophan transport
   H+ (s_0796) + L-tryptophan (s_1049) ⇌ H+ (s_0794) + L-tryptophan (s_1048)  (cytoplasm)
   Genes: BAP2 or TAT1 or BAP3 or GAP1 or TAT2

40. L-tyrosine transport
   H+ (s_0796) + L-tyrosine (s_1052) ⇌ H+ (s_0794) + L-tyrosine (s_1051)  (cytoplasm)
   Genes: BAP2 or TAT1 or AGP1 or BAP3 or GAP1 or TAT2

41. L-valine transport
   H+ (s_0796) + L-valine (s_1057) ⇌ H+ (s_0794) + L-valine (s_1056)  (cytoplasm)
   Genes: BAP2 or TAT1 or AGP1 or BAP3 or GAP1

42. phenethyl acetate transport
   phenethyl acetate (s_1316) → phenethyl acetate (s_1317)  (cytoplasm)

43. phosphate transport
   H+ (s_0796) + phosphate (s_1324) ⇌ H+ (s_0794) + phosphate (s_1322)  (cytoplasm)
   Genes: PHO89 or PHO87 or PHO90 or PHO84 or PHO91

44. potassium transport
   H+ (s_0796) + potassium (s_1374) ⇌ H+ (s_0794) + potassium (s_1373)  (cytoplasm)
   Genes: NHX1 or TRK1

45. putrescine transport
   H+ (s_0794) + putrescine (s_1390) ⇌ H+ (s_0796) + putrescine (s_1389)  (cytoplasm)
   Genes: TPO1 or TPO4

46. pyruvate transport
   H+ (s_0796) + pyruvate (s_1400) ⇌ H+ (s_0794) + pyruvate (s_1399)  (cytoplasm)
   Genes: JEN1

47. sodium proton antiporter
   H+ (s_0796) + sodium (s_1437) ⇌ H+ (s_0794) + sodium (s_1438)  (cytoplasm)
   Genes: NHX1 or NHA1

48. spermidine transport
   H+ (s_0794) + spermidine (s_1440) ⇌ H+ (s_0796) + spermidine (s_1439)  (cytoplasm)
   Genes: AGP2 or DUR3 or GAP1 or TPO1 or TPO4 or SAM3

49. spermine transport
   H+ (s_0794) + spermine (s_1443) ⇌ H+ (s_0796) + spermine (s_1442)  (cytoplasm)
   Genes: TPO2 or TPO1 or TPO4 or TPO3

50. sulfate uniport
   sulphate (s_1468) → sulphate (s_1467)  (cytoplasm)
   Genes: SUL1 or SUL2

51. taurine transport
   taurine (s_1471) ⇌ taurine (s_1472)  (cytoplasm)

52. water diffusion
   H2O (s_0805) ⇌ H2O (s_0803)  (cytoplasm)
   Genes: AQY2 or AQY1

53. 2-isopropylmalate transport
   2-isopropylmalate (s_0162) ⇌ 2-isopropylmalate (s_0163)  (cytoplasm)

54. 2-methyl-1-butanol transport
   2-methylbutanol (s_0169) ⇌ 2-methylbutanol (s_0170)  (cytoplasm)

55. 2-methylbutanal transport
   2-methylbutanal (s_0166) ⇌ 2-methylbutanal (s_0167)  (cytoplasm)

56. 2-methylpropanal transport
   isobutyraldehyde (s_0937) ⇌ isobutyraldehyde (s_0938)  (cytoplasm)

57. 2-phenylethanol transport
   2-phenylethanol (s_0186) ⇌ 2-phenylethanol (s_0185)  (cytoplasm)

58. 3-methyl-oxopentanoate trasport
   (S)-3-methyl-2-oxopentanoate (s_0058) ⇌ (S)-3-methyl-2-oxopentanoate (s_0056)  (cytoplasm)

59. 3-methylbutanal transport
   3-methylbutanal (s_0234) ⇌ 3-methylbutanal (s_0235)  (cytoplasm)
   Note: MetaNetX ID curated (PR #220)

60. 4-aminobenzoate transport
   4-aminobenzoate (s_0271) ⇌ 4-aminobenzoate (s_0272)  (cytoplasm)

61. 7,8-diaminononanoate transport
   7,8-diaminononanoate (s_0342) ⇌ 7,8-diaminononanoate (s_0341)  (cytoplasm)

62. acetaldehyde transport
   acetaldehyde (s_0360) ⇌ acetaldehyde (s_0359)  (cytoplasm)

63. citrate transport
   citrate (s_0523) ⇌ citrate (s_0522)  (cytoplasm)

64. CO2 transport
   CO2 (s_0456) ⇌ CO2 (s_0458)  (cytoplasm)

65. D-glucosamine 6-phosphate uniport
   alpha-D-glucosamine 6-phosphate (s_0413) ⇌ alpha-D-glucosamine 6-phosphate (s_0412)  (cytoplasm)

66. deoxyadenosine transport
   2'-deoxyadenosine (s_0133) → 2'-deoxyadenosine (s_0132)  (cytoplasm)

67. deoxycytidine transport
   deoxycytidine (s_0611) → deoxycytidine (s_0610)  (cytoplasm)

68. deoxyguanosine transport
   2'-deoxyguanosine (s_0135) → 2'-deoxyguanosine (s_0134)  (cytoplasm)

69. deoxyinosine transport
   2'-deoxyinosine (s_0137) → 2'-deoxyinosine (s_0136)  (cytoplasm)

70. dTTP uniport
   dTTP (s_0651) ⇌ dTTP (s_0650)  (cytoplasm)

71. ethanol transport
   ethanol (s_0680) ⇌ ethanol (s_0681)  (cytoplasm)

72. myristate (n-C14:0) transport
   myristate (s_1163) ⇌ myristate (s_1161)  (cytoplasm)

73. formate transport
   formate (s_0723) ⇌ formate (s_0722)  (cytoplasm)
   Genes: AQR1

74. formate transport
   fumarate (s_0726) ⇌ fumarate (s_0725)  (cytoplasm)

75. glycoaldehyde transport
   glycolaldehyde (s_0776) ⇌ glycolaldehyde (s_0775)  (cytoplasm)

76. guanosine transport
   guanosine (s_0791) → guanosine (s_0790)  (cytoplasm)

77. H+ diffusion
   H+ (s_0796) → H+ (s_0794)  (cytoplasm)

78. hexadecanoate (n-C16:0) transport
   palmitate (s_1288) ⇌ palmitate (s_1286)  (cytoplasm)
   Genes: FAT1

79. hexadecenoate (n-C16:1) transport
   palmitoleate (s_1295) ⇌ palmitoleate (s_1293)  (cytoplasm)
   Genes: FAT1

80. hypoxanthine transport
   hypoxanthine (s_0844) ⇌ hypoxanthine (s_0843)  (cytoplasm)

81. indole-3-acetaldehyde transport
   indol-3-ylacetaldehyde (s_0850) ⇌ indol-3-ylacetaldehyde (s_0851)  (cytoplasm)

82. inosine transport
   inosine (s_0857) → inosine (s_0856)  (cytoplasm)

83. isoamyl alcohol transport
   isoamylol (s_0929) ⇌ isoamylol (s_0930)  (cytoplasm)

84. isobutyl alcohol transport
   isobutanol (s_0932) ⇌ isobutanol (s_0933)  (cytoplasm)

85. L-arabinitol transport
   L-arabinitol (s_0962) ⇌ L-arabinitol (s_0961)  (cytoplasm)

86. L-homoserine transport
   L-homoserine (s_1015) ⇌ L-homoserine (s_1014)  (cytoplasm)

87. L-malate transport
   (S)-malate (s_0067) ⇌ (S)-malate (s_0066)  (cytoplasm)

88. alpha-ketoglutarate/malate transporter
   (S)-malate (s_0067) + 2-oxoglutarate (s_0180) ⇌ (S)-malate (s_0066) + 2-oxoglutarate (s_0181)  (cytoplasm)

89. 2-oxoglutarate transport
   2-oxoglutarate (s_0181) ⇌ 2-oxoglutarate (s_0180)  (cytoplasm)

90. L-sorbose transport
   L-sorbose (s_1044) ⇌ L-sorbose (s_1043)  (cytoplasm)
   Genes: HXT15 or HXT7 or HXT6 or HXT3 or HXT13 or HXT10 or HXT4 or HXT5 or HXT8 or HXT9 or HXT16 or HXT17 or HXT11

91. NMN transport
   NMN (s_1225) → NMN (s_1224)  (cytoplasm)

92. O2 transport
   oxygen (s_1277) ⇌ oxygen (s_1275)  (cytoplasm)

93. octadecanoate (n-C18:0) transport
   stearate (s_1450) ⇌ stearate (s_1449)  (cytoplasm)
   Genes: FAT1

94. oxaloacetate transport
   oxaloacetate (s_1271) ⇌ oxaloacetate (s_1272)  (cytoplasm)

95. PAP uniport
   adenosine 3',5'-bismonophosphate (s_0391) ⇌ adenosine 3',5'-bismonophosphate (s_0390)  (cytoplasm)

96. phenylacetaldehyde transport
   phenylacetaldehyde (s_1318) ⇌ phenylacetaldehyde (s_1319)  (cytoplasm)

97. succinate transport
   succinate (s_1459) ⇌ succinate (s_1458)  (cytoplasm)

98. thymidine transport
   thymidine (s_1494) ⇌ thymidine (s_1493)  (cytoplasm)

99. tryptophol transport
   tryptophol (s_1529) ⇌ tryptophol (s_1530)  (cytoplasm)

100. xanthine transport
   9H-xanthine (s_0358) ⇌ 9H-xanthine (s_0357)  (cytoplasm)

101. xanthosine transport
   xanthosine (s_1564) → xanthosine (s_1563)  (cytoplasm)

102. 14-demethyllanosterol transport
   14-demethyllanosterol (s_2766) ⇌ 14-demethyllanosterol (s_0122)  (cytoplasm)

103. ergosta-5,7,22,24(28)-tetraen-3beta-ol transport
   ergosta-5,7,22,24(28)-tetraen-3beta-ol (s_2768) ⇌ ergosta-5,7,22,24(28)-tetraen-3beta-ol (s_0662)  (cytoplasm)

104. octanoate (n-C8:0) transport
   octanoate (s_1250) ⇌ octanoate (s_1248)  (cytoplasm)

105. decanoate (n-C10:0) transport
   decanoate (s_0597) ⇌ decanoate (s_0595)  (cytoplasm)

106. laurate (n-C12:0) transport
   laurate (s_1067) ⇌ laurate (s_1065)  (cytoplasm)
   Genes: FAT1

107. octadecenoate (n-C18:1) transport
   oleate (s_2826) ⇌ oleate (s_1260)  (cytoplasm)
   Genes: FAT1

108. Sodium transport ATPase 5 (EC 3.6.3.7)
   ATP + H2O + sodium → ADP + H+ + phosphate + sodium  (cytoplasm)
   Genes: ENA5 or ENA2 or ENA1
   Note: added after new annotation (PR #142)

109. glycerol 2-phosphate(2-) transport
   glycerol 2-phosphate(2-) (s_4063) ⇌ glycerol 2-phosphate(2-) (s_4062)  (cytoplasm)

110. L-Threonine phosphate transport in via proton symport
   H+ (s_0796) + O-phospho-L-threonine (s_4065) ⇌ H+ (s_0794) + O-phospho-L-threonine (s_4064)  (cytoplasm)

111. Guanosine transport via proton symport
   H+ (s_0796) + guanosine 2'-monophosphate (s_4067) ⇌ H+ (s_0794) + guanosine 2'-monophosphate (s_4066)  (cytoplasm)
   Note: added after the Biolog update (PR #149); guanosine 2'-monophosphate_P Source

112. Guanosine transport via proton symport(for 3'-GMP)
   H+ (s_0796) + 3'-GMP (s_4069) ⇌ H+ (s_0794) + 3'-GMP (s_4068)  (cytoplasm)
   Note: added after the Biolog update (PR #149); 3'-GMP_P Source

113. 2-Phosphoglycolate transport in/out via proton symport
   H+ (s_0796) + 2-phosphoglycolate (s_4070) ⇌ H+ (s_0794) + 2-phosphoglycolate (s_4071)  (cytoplasm)

114. cysteamine S-phosphate transport via proton symport
   cysteamine S-phosphate (s_4075) ⇌ cysteamine S-phosphate (s_4072)  (cytoplasm)
   Note: added after the Biolog update (PR #149); cysteamine S-phosphate_P Source

115. 2-aminobutyrate transport
   H+ (s_0796) + 2-aminobutanoate (s_4080) ⇌ H+ (s_0794) + 2-aminobutanoate (s_4079)  (cytoplasm)
   Note: added after the Biolog update (PR #149); 2-aminobutanoate_N Source

116. Uridine 2'-phosphate transport in via proton symport
   H+ (s_0796) + uridine 2'-phosphate (s_4082) ⇌ H+ (s_0794) + uridine 2'-phosphate (s_4081)  (cytoplasm)

117. 3'-UMP transport in via proton symport
   H+ (s_0796) + 3'-UMP (s_4084) ⇌ H+ (s_0794) + 3'-UMP (s_4083)  (cytoplasm)

118. Gly-Met transport via proton symport
   H+ (s_0796) + Gly-Met (s_4085) ⇌ H+ (s_0794) + Gly-Met (s_4086)  (cytoplasm)
   Genes: DAL5 or PTR2

119. N-phosphocreatine transport
   H+ (s_0796) + N-phosphocreatine (s_4090) ⇌ H+ (s_0794) + N-phosphocreatine (s_4088)  (cytoplasm)
   Note: added after the Biolog update (PR #149); N-phosphocreatine_P Source

120. creatinine transport
   H+ (s_0796) + creatinine (s_4091) ⇌ H+ (s_0794) + creatinine (s_4089)  (cytoplasm)
   Note: added after the Biolog update (PR #149); N-phosphocreatine_P Source

121. L-arginine phosphate transport in/out via proton symport
   H+ (s_0796) + N(omega)-phospho-L-arginine (s_4093) ⇌ H+ (s_0794) + N(omega)-phospho-L-arginine (s_4092)  (cytoplasm)

122. Tripolyphosphate transport in via proton symport
   H+ (s_0796) + triphosphate (s_4099) ⇌ H+ (s_0794) + triphosphate (s_4098)  (cytoplasm)

123. Cytidine- 2'- Monophosphate transport in via proton symport
   H+ (s_0796) + cytidine 2'-phosphate (s_4101) ⇌ H+ (s_0794) + cytidine 2'-phosphate (s_4100)  (cytoplasm)

124. 2',3'-Cyclic UMP transport in via proton symport
   H+ (s_0796) + 2',3'-cyclic UMP (s_4103) ⇌ H+ (s_0794) + 2',3'-cyclic UMP (s_4102)  (cytoplasm)

125. 3-Sulfino-L-alanine transport via proton antiport
   H+ (s_0796) + 3-sulfino-L-alanine (s_4105) ⇌ H+ (s_0794) + 3-sulfino-L-alanine (s_4104)  (cytoplasm)

126. 3AMP transport via diffusion (extracellular to periplasm)
   3'-AMP (s_4107) ⇌ 3'-AMP (s_4106)  (cytoplasm)

127. Palatinose transport in via proton symport
   H+ (s_0796) + 6-O-alpha-D-glucopyranosyl-D-fructofuranose (s_4109) ⇌ H+ (s_0794) + 6-O-alpha-D-glucopyranosyl-D-fructofuranose (s_4108)  (cytoplasm)

128. Acetylcysteine transport via proton symport
   H+ (s_0796) + N-acetyl-L-cysteine (s_4111) ⇌ H+ (s_0794) + N-acetyl-L-cysteine (s_4110)  (cytoplasm)

129. etrathionate transport via diffusion
   tetrathionate (s_4114) ⇌ tetrathionate (s_4112)  (cytoplasm)

130. 5-Dehydro-D-gluconate transport via proton symport
   H+ (s_0796) + 5-dehydro-D-gluconate (s_4118) ⇌ H+ (s_0794) + 5-dehydro-D-gluconate (s_4117)  (cytoplasm)

131. ala-L-asp-L transport via proton symport
   H+ (s_0796) + Ala-Asp (s_4119) ⇌ H+ (s_0794) + Ala-Asp (s_4120)  (cytoplasm)
   Genes: DAL5 or PTR2

132. 2',3'-Cyclic CMP transport in via proton symport
   H+ (s_0796) + 2',3'-cyclic CMP (s_4127) ⇌ H+ (s_0794) + 2',3'-cyclic CMP (s_4126)  (cytoplasm)

133. Methanol diffusion
   methanol (s_4123) → methanol (s_4124)  (cytoplasm)

134. alpha-Methyl-D-glucoside transport via proton symport
   H+ (s_0796) + methyl alpha-D-glucopyranoside (s_4125) ⇌ H+ (s_0794) + methyl alpha-D-glucopyranoside (s_4122)  (cytoplasm)

135. D-tagatose uptake via diffusion
   D-tagatose (s_4130) ⇌ D-tagatose (s_4128)  (cytoplasm)
   Genes: HXT15 or HXT7 or HXT6 or HXT3 or HXT13 or HXT10 or HXT4 or HXT1 or HXT5 or HXT8 or HXT9 or HXT16 or HXT2 or HXT17 or HXT11
   Note: added after the Biolog update (PR #149); D-tagatose_C Source

136. Ala-Gln transport via proton symport
   H+ (s_0796) + Ala-Gln (s_4034) ⇌ H+ (s_0794) + Ala-Gln (s_4035)  (cytoplasm)
   Genes: DAL5 or PTR2

137. Ala-Thr transport via proton symport (extracellular to cytosol)
   H+ (s_0796) + Ala-Thr (s_4040) ⇌ H+ (s_0794) + Ala-Thr (s_4041)  (cytoplasm)
   Genes: DAL5 or PTR2
   Note: added after the Biolog update (PR #149); Ala-Thr_N Source

138. Gly-Asn transport via proton symport (extracellular to cytosol)
   H+ (s_0796) + Gly-Asn (s_4053) ⇌ H+ (s_0794) + Gly-Asn (s_4054)  (cytoplasm)
   Genes: DAL5 or PTR2
   Note: added after the Biolog update (PR #149); Gly-Asn_N Source

139. glycerol 1-phosphate transport
   glycerol 1-phosphate (s_4049) ⇌ glycerol 1-phosphate (s_4048)  (cytoplasm)
   Note: added after the Biolog update (PR #149); glycerol 1-phosphate_P Source

140. D-O-Phosphoserine transport in/out via proton symport
   H+ (s_0796) + O-phosphonatooxy-D-serine(2-) (s_4078) ⇌ H+ (s_0794) + O-phosphonatooxy-D-serine(2-) (s_4077)  (cytoplasm)

141. L-alanyl-L-glutamate transport in via proton symport
   H+ (s_0796) + Ala-Glu (s_4037) ⇌ H+ (s_0794) + Ala-Glu (s_4038)  (cytoplasm)
   Genes: DAL5 or PTR2

142. L-Cysteate transport via proton symport
   H+ (s_0796) + L-cysteate (s_4139) ⇌ H+ (s_0794) + L-cysteate (s_4138)  (cytoplasm)

143. 2-Hydroxyethanesulfonate transport via proton symport
   H+ (s_0796) + 2-hydroxyethane-1-sulfonate (s_4116) ⇌ H+ (s_0794) + 2-hydroxyethane-1-sulfonate (s_4115)  (cytoplasm)

144. 3-Oxalomalate transport via proton symport
   H+ (s_0796) + 3-oxalomalate(3-) (s_4137) ⇌ H+ (s_0794) + 3-oxalomalate(3-) (s_4136)  (cytoplasm)

145. Gly-Gln transport via proton symport
   H+ (s_0796) + Gly-Gln (s_4056) ⇌ H+ (s_0794) + Gly-Gln (s_4057)  (cytoplasm)
   Genes: DAL5 or PTR2

146. N-Acetylmethionine transport via proton symport
   H+ (s_0796) + N(alpha)-acetyl-L-methionine (s_4135) ⇌ H+ (s_0794) + N(alpha)-acetyl-L-methionine (s_4134)  (cytoplasm)

147. Phosphotyrosine transport via proton symport
   H+ (s_0796) + O(4)-phospho-L-tyrosine (s_4097) ⇌ H+ (s_0794) + O(4)-phospho-L-tyrosine (s_4096)  (cytoplasm)

148. Ala-His transport via proton symport
   H+ (s_0796) + Ala-His (s_4050) ⇌ H+ (s_0794) + Ala-His (s_4051)  (cytoplasm)
   Genes: DAL5 or PTR2

149. thymidine 3-monophosphate transport
   thymidine 3'-monophosphate (s_4045) ⇌ thymidine 3'-monophosphate (s_4044)  (cytoplasm)
   Note: added after the Biolog update (PR #149); thymidine 3'-monophosphate_P Source

150. thymidine 5-monophosphate transport
   thymidine 5'-monophosphate (s_4047) ⇌ thymidine 5'-monophosphate (s_4046)  (cytoplasm)
   Note: added after the Biolog update (PR #149); thymidine 5'-monophosphate_P Source

151. Gly-Glu transport via proton symport (extracellular to cytosol)
   H+ (s_0796) + Gly-Glu (s_4059) ⇌ H+ (s_0794) + Gly-Glu (s_4060)  (cytoplasm)
   Genes: DAL5 or PTR2
   Note: added after the Biolog update (PR #149); Gly-Glu_N Source

152. 23cGMP transport via diffusion (extracellular to periplasm)
   2',3'-cyclic GMP (s_4095) ⇌ 2',3'-cyclic GMP (s_4094)  (cytoplasm)

153. D-Glycerate 2-phosphate transport in/out via proton symport
   H+ (s_0796) + 2-phospho-D-glyceric acid (s_4141) ⇌ 2-phospho-D-glyceric acid (s_0188) + H+ (s_0794)  (cytoplasm)

154. 3-Phospho-D-glycerate transport in/out via proton symport
   H+ (s_0796) + 3-phosphonato-D-glycerate(3-) (s_4142) ⇌ 3-phosphonato-D-glycerate(3-) (s_0260) + H+ (s_0794)  (cytoplasm)

155. D-glucose 1-phosphate transport via diffusion
   D-glucose 1-phosphate (s_4145) ⇌ D-glucose 1-phosphate (s_0567)  (cytoplasm)

156. carbamoyl phosphate nuclear transport via diffusion
   carbamoyl phosphate (s_4146) ⇌ carbamoyl phosphate (s_0455)  (cytoplasm)

157. Met-Ala transport via proton symport (extracellular to cytosol)
   H+ (s_0796) + Met-Ala (s_4143) ⇌ H+ (s_0794) + Met-Ala (s_4144)  (cytoplasm)
   Genes: DAL5 or PTR2
   Note: added after the Biolog update (PR #149); Met-Ala_N Source

158. O-Phospho-L-serine transport in via proton symport
   H+ (s_0796) + 3-phospho-serine (s_4147) ⇌ 3-phospho-serine (s_0259) + H+ (s_0794)  (cytoplasm)

159. GMP transport via proton symport
   H+ (s_0796) + GMP (s_4148) ⇌ GMP (s_0782) + H+ (s_0794)  (cytoplasm)

160. myo-inositol phosphate transport via diffusion (extracellular to periplasm)
   myo-inositol hexakisphosphate (s_4149) ⇌ myo-inositol hexakisphosphate (s_1158)  (cytoplasm)

161. D-glucose 6-phosphate transport
   D-glucose 6-phosphate (s_4150) ⇌ D-glucose 6-phosphate (s_0568)  (cytoplasm)

162. UMP transport
   UMP (s_4151) ⇌ UMP (s_1545)  (cytoplasm)

163. Phosphoenolpyruvate transport in via proton symport
   H+ (s_0796) + phosphoenolpyruvate (s_4152) ⇌ H+ (s_0794) + phosphoenolpyruvate (s_1360)  (cytoplasm)

164. Mannose 6-phosphate transport via diffusion (extracellular to periplasm)
   D-mannose 6-phosphate (s_4153) ⇌ D-mannose 6-phosphate (s_0574)  (cytoplasm)

165. 6-Phospho-D-gluconate transport in/out via proton symport
   H+ (s_0796) + 6-phospho-D-gluconate (s_4155) ⇌ 6-phospho-D-gluconate (s_0340) + H+ (s_0794)  (cytoplasm)

166. MAN1P transport in/out via proton symport
   H+ (s_0796) + D-mannose 1-phosphate (s_4156) ⇌ D-mannose 1-phosphate (s_0573) + H+ (s_0794)  (cytoplasm)

167. Pyrophosphate transport in via proton symport
   2 H+ (s_0796) + diphosphate (s_4157) ⇌ diphosphate (s_0633) + 2 H+ (s_0794)  (cytoplasm)

168. Choline phosphate intracellular transport
   choline phosphate (s_4158) ⇌ choline phosphate (s_0514)  (cytoplasm)
   Note: added after the Biolog update (PR #149); choline phosphate_P Source

169. thiosulfate transport
   thiosulfate (s_4159) ⇌ thiosulfate (s_4113)  (cytoplasm)

170. AMP transport in/out via proton symport
   H+ (s_0796) + AMP (s_4160) ⇌ AMP (s_0423) + H+ (s_0794)  (cytoplasm)

171. 23cAMP transport via diffusion (extracellular to periplasm)
   2',3'-cyclic AMP (s_4161) ⇌ 2',3'-cyclic AMP (s_0131)  (cytoplasm)

172. Adenosine- 2'-Monophosphate transport in via proton symport
   H+ (s_0796) + adenosine 2'-phosphate (s_4162) ⇌ adenosine 2'-phosphate (s_0389) + H+ (s_0794)  (cytoplasm)

173. CMP transport in/out via proton symport
   H+ (s_0796) + CMP (s_4163) ⇌ CMP (s_0526) + H+ (s_0794)  (cytoplasm)

174. D-glucosamine transport via diffusion (extracellular to periplasm)
   D-Glucosamine (s_4164) ⇌ D-Glucosamine (s_3953)  (cytoplasm)

175. Dihydroxyacetone transport via facilitated diffusion
   glycerone (s_4167) ⇌ glycerone (s_0771)  (cytoplasm)

176. Ala-Leu transport via proton symport (extracellular to cytosol)
   H+ (s_0796) + Ala-Leu (s_4168) ⇌ H+ (s_0794) + Ala-Leu (s_4169)  (cytoplasm)
   Genes: DAL5 or PTR2
   Note: added after the Biolog update (PR #149); Ala-Leu_N Source

177. L-alanylglycine transport via proton antiport
   H+ (s_0796) + Ala-Gly (s_4170) ⇌ H+ (s_0794) + Ala-Gly (s_4171)  (cytoplasm)
   Genes: DAL5 or PTR2

178. N-acetyl-L-glutamate transport
   N-acetyl-L-glutamate (s_4172) ⇌ N-acetyl-L-glutamate (s_4173)  (cytoplasm)
   Note: added after the Biolog update (PR #149); N-acetyl-L-glutamate_N Source

179. Lipoamide transport via proton symport
   H+ (s_0796) + lipoamide (s_4174) ⇌ H+ (s_0794) + lipoamide (s_4175)  (cytoplasm)

180. L-methionine S-oxide transport via diffusion (extracellular)
   L-Methionine S-oxide (s_4176) ⇌ L-Methionine S-oxide (s_3837)  (cytoplasm)

181. Cysteamine transport via proton antiport
   H+ (s_0796) + cysteamine (s_4074) ⇌ H+ (s_0794) + cysteamine (s_4073)  (cytoplasm)

182. Ca(2+) transport
   H+ (s_0796) + Ca(2+) (s_4199) ⇌ H+ (s_0794) + Ca(2+) (s_3880)  (cytoplasm)
   Genes: SMF1
   Note: added for BiomassUpdate (PR #174)

183. chloride transport
   chloride (s_4200) ⇌ chloride (s_3778)  (cytoplasm)
   Genes: BOR1
   Note: added for BiomassUpdate (PR #174)

184. Cu2(+) transport
   H+ (s_0796) + Cu2(+) (s_4201) ⇌ H+ (s_0794) + Cu2(+) (s_4019)  (cytoplasm)
   Genes: SMF1
   Note: added for BiomassUpdate (PR #174)

185. Mn(2+) transport
   H+ (s_0796) + Mn(2+) (s_4202) ⇌ H+ (s_0794) + Mn(2+) (s_3801)  (cytoplasm)
   Genes: ALR1
   Note: added for BiomassUpdate (PR #174)

186. Zn(2+) transport
   H+ (s_0796) + Zn(2+) (s_4203) ⇌ H+ (s_0794) + Zn(2+) (s_3822)  (cytoplasm)
   Genes: ZRT1 or ZRT2
   Note: added for BiomassUpdate (PR #174)

187. Mg(2+) transport
   H+ (s_0796) + Mg(2+) (s_4204) ⇌ H+ (s_0794) + Mg(2+) (s_4013)  (cytoplasm)
   Genes: HIP1 or ALR1
   Note: added for BiomassUpdate (PR #174)

188. ethyl hexanoate transport
   ethyl hexanoate (s_4221) ⇌ ethyl hexanoate (s_4226)  (cytoplasm)
   Note: added for FA ester pathways (PR #190)

189. ethyl octanoate transport
   ethyl octanoate (s_4222) ⇌ ethyl octanoate (s_4227)  (cytoplasm)
   Note: added for FA ester pathways (PR #190)

190. ethyl butanoate transport
   ethyl butanoate (s_4223) ⇌ ethyl butanoate (s_4228)  (cytoplasm)
   Note: added for FA ester pathways (PR #190)

191. hexyl acetate transport
   hexyl acetate (s_4224) → hexyl acetate (s_4229)  (cytoplasm)
   Note: added for FA ester pathways (PR #190)

192. ethyl decanoate transport
   ethyl decanoate (s_4225) → ethyl decanoate (s_4230)  (cytoplasm)
   Note: added for FA ester pathways (PR #190)

193. propanal transport, cytosol
   propanal (s_4232) ⇌ propanal (s_4236)  (cytoplasm)
   Note: added for FA ester pathways (PR #190)

194. 1-propyl alcohol transport, cytosol
   propanol (s_4233) ⇌ propanol (s_4237)  (cytoplasm)
   Note: added for FA ester pathways (PR #190)

195. methional transport, cytosol
   methional (s_4238) ⇌ methional (s_4242)  (cytoplasm)
   Note: added for FA ester pathways (PR #190)

196. methionol transport, cytosol
   methionol (s_4239) ⇌ methionol (s_4243)  (cytoplasm)
   Note: added for FA ester pathways (PR #190)

197. (4-hydroxyphenyl)acetaldehyde transport, cytosol
   (4-hydroxyphenyl)acetaldehyde (s_4244) ⇌ (4-hydroxyphenyl)acetaldehyde (s_4248)  (cytoplasm)
   Note: added for FA ester pathways (PR #190)

198. tyrosol transport, cytosol
   tyrosol (s_4245) ⇌ tyrosol (s_4249)  (cytoplasm)
   Note: added for FA ester pathways (PR #190)

199. tyrosyl acetate transport
   tyrosyl acetate (s_4254) → tyrosyl acetate (s_4255)  (cytoplasm)
   Note: added for FA ester pathways (PR #190)

200. methionyl acetate transport
   methionyl acetate (s_4256) → methionyl acetate (s_4257)  (cytoplasm)
   Note: added for FA ester pathways (PR #190)

201. propyl acetate transport
   propyl acetate (s_4258) → propyl acetate (s_4259)  (cytoplasm)
   Note: added for FA ester pathways (PR #190)

202. ethyl propionate transport
   ethyl propionate (s_4261) → ethyl propionate (s_4262)  (cytoplasm)
   Genes: AQR1 or JEN1
   Note: added for FA ester pathways (PR #190)

203. ethyl-(2S)-lactate transport
   ethyl (2S)-lactate (s_4271) ⇌ ethyl (2S)-lactate (s_4270)  (cytoplasm)
   Note: Volatile esters and polyphosphate curation (PR #337)

204. ethyl-(2R)-lactate transport
   ethyl (2R)-lactate (s_4273) ⇌ ethyl (2R)-lactate (s_4272)  (cytoplasm)
   Note: Volatile esters and polyphosphate curation (PR #337)

205. diethyl-succinate transport
   diethyl succinate (s_4274) ⇌ diethyl succinate (s_4275)  (cytoplasm)
   Note: Volatile esters and polyphosphate curation (PR #337)

206. monoethyl-succinate transport
   monoethyl succinate (s_4276) ⇌ monoethyl succinate (s_4277)  (cytoplasm)
   Note: Volatile esters and polyphosphate curation (PR #337)

207. ethyl-benzoate transport
   ethyl benzoate (s_4278) ⇌ ethyl benzoate (s_4279)  (cytoplasm)
   Note: Volatile esters and polyphosphate curation (PR #337)

208. ethyl-pyruvate transport
   ethyl pyruvate (s_4280) ⇌ ethyl pyruvate (s_4281)  (cytoplasm)
   Note: Volatile esters and polyphosphate curation (PR #337)

209. benzyl-acetate transport
   benzyl acetate (s_4288) ⇌ benzyl acetate (s_4289)  (cytoplasm)
   Note: Volatile esters and polyphosphate curation (PR #337)

210. ethyl-isobutyrate transport
   ethyl isobutyrate (s_4286) ⇌ ethyl isobutyrate (s_4287)  (cytoplasm)
   Note: Volatile esters and polyphosphate curation (PR #337)

211. ethyl-2-methylbutyrate transport
   ethyl 2-methylbutyrate (s_4283) ⇌ ethyl 2-methylbutyrate (s_4284)  (cytoplasm)
   Note: Volatile esters and polyphosphate curation (PR #337)

212. choline transport
   choline (s_0513) + H+ (s_0796) → choline (s_0512) + H+ (s_0794)  (cytoplasm)
   Genes: HNM1

213. Protein PNS1 (pH nine-sensitive protein 1)
   choline (s_0512) ⇌ choline (s_0513)  (cytoplasm)
   Genes: PNS1
   Note: added after new annotation (PR #142)

Genes: PMP1, PMP2, PMA1, PMA2, YND1, AQR1, JEN1, UGA4, PUT4, ATO3, MEP1, MEP2, MEP3, VHT1, HNM1, HXT15, HXT7, HXT6, HXT3, HXT13, HXT10, HXT4, HXT1, HXT5, HXT8, HXT9, HXT16, HXT2, HXT17, HXT11, MPH2, STL1, MPH3, GAL2, CIN10, GUP1, GUP2, AGP1, GAP1, TAT2, DIP5, ITR1, ITR2, FET4, FET3, GNP1, AGP3, AGP2, BAP2, TAT1, BAP3, HIP1, LYP1, MUP1, MUP3, TMS1, PHO89, PHO87, PHO90, PHO84, PHO91, NHX1, TRK1, TPO1, TPO4, NHA1, DUR3, SAM3, TPO2, TPO3, SUL1, SUL2, AQY2, AQY1, FAT1, ENA5, ENA2, ENA1, PNS1, DAL5, PTR2, SMF1, BOR1, ALR1, ZRT1, ZRT2

Subsystem: Transport [c, e]